One subsystem of P2_F9 (Mvgnu/glyclact), a genome-scale metabolic model of an organism or community that the file does not name: 19 reactions and 16 genes.
The model file names no subsystems; reactions are grouped by the subsystem or pathway that their identifiers have in BiGG, VMH, KEGG or MetaCyc, so a group may be only a fragment of its pathway.

1. AADb
   Acetate + ATP <-> Acetyl-adenylate + Diphosphate  (cytosol)
   Genes: MMFFGEPD_02743

2. AADa
   Acetyl-adenylate + Coenzyme A <-> Acetyl-CoA + AMP  (cytosol)
   Genes: MMFFGEPD_02743

3. Acetaldehyde dehydrogenase (acetylating), EC 1.2.1.10
   Acetaldehyde + Coenzyme A + Nicotinamide adenine dinucleotide <-> Acetyl-CoA + H+ + Nicotinamide adenine dinucleotide - reduced  (cytosol)
   Genes: MMFFGEPD_05324

4. Phosphotransacetylase, EC 2.3.1.8
   Acetyl-CoA + Phosphate <-> Acetyl phosphate + Coenzyme A  (cytosol)
   Genes: MMFFGEPD_03219

5. Acetate kinase, EC 2.7.2.1, 2.7.2.15
   Acetate + ATP <-> Acetyl phosphate + ADP  (cytosol)
   Genes: MMFFGEPD_03970

6. 2-alpha-Hydroxyethylthiamine diphosphate lipoamide
   Hydroxy ethyl Thiamin diphosphate + Lipoamide <-> S-Acetyldihydrolipoamide + Thiamine diphosphate  (cytosol)

7. Acetyl-CoA synthetase, EC 6.2.1.1
   Acetate + ATP + Coenzyme A -> Acetyl-CoA + AMP + Diphosphate  (cytosol)
   Genes: MMFFGEPD_02743 or MMFFGEPD_04002

8. Aldose reductase (acetol)
   Acetol cytosol + H+ + Nicotinamide adenine dinucleotide phosphate - reduced -> (S)-Propane-1,2-diol + Nicotinamide adenine dinucleotide phosphate  (cytosol)

9. Lactate racemase, EC 5.1.2.1
   L-Lactate <-> D-Lactate  (cytosol)

10. D-lactate dehydrogenase, EC 1.1.1.28
   D-Lactate + Nicotinamide adenine dinucleotide <-> H+ + Nicotinamide adenine dinucleotide - reduced + Pyruvate  (cytosol)
   Genes: MMFFGEPD_01835

11. Pyruvate formate lyase, EC 2.3.1.54
   Coenzyme A + Pyruvate -> Acetyl-CoA + Formate  (cytosol)
   Genes: MMFFGEPD_04105 or (MMFFGEPD_04104 and MMFFGEPD_04105)

12. Pyruvate flavodoxin oxidoreductase, EC 1.2.7.-, 1.2.7.1
   Coenzyme A + Flavodoxin (oxidized) - obsolete + H+ + Pyruvate -> Acetyl-CoA + CO2 + Flavodoxin (reduced) - obsolete  (cytosol)
   Genes: MMFFGEPD_04254

13. Pyruvate decarboxylase, EC 4.1.1.1
   H+ + Pyruvate -> Acetaldehyde + CO2  (cytosol)
   Genes: MMFFGEPD_02825

14. Alcohol dehydrogenase  reverse rxn  acetaldehyde   ethanol, EC 1.1.1.1, 1.1.1.71
   Acetaldehyde + H+ + Nicotinamide adenine dinucleotide - reduced <-> Ethanol + Nicotinamide adenine dinucleotide  (cytosol)
   Genes: MMFFGEPD_03010 or MMFFGEPD_04438

15. Alcohol dehydrogenase (ethanol), EC 1.1.1.1, 1.1.1.71
   Ethanol + Nicotinamide adenine dinucleotide <-> Acetaldehyde + H+ + Nicotinamide adenine dinucleotide - reduced  (cytosol)
   Genes: MMFFGEPD_03010

16. Sodium transport out via ABC system, EC 3.6.3.15, 3.6.3.7
   ATP [cytosol] + H2O [cytosol] + Sodium [cytosol] -> ADP [cytosol] + H+ [cytosol] + Sodium [extracellular space] + Phosphate [cytosol]
   Genes: MMFFGEPD_05295

17. Oxaloacetate decarboxylase, EC 1.1.1.38, 1.1.1.40, 4.1.1.3
   H+ + Oxaloacetate -> CO2 + Pyruvate  (cytosol)
   Genes: MMFFGEPD_03619

18. Oxaloacetate decarboxylase sodium pump
   H+ [cytosol] + 2 Sodium [cytosol] + Oxaloacetate [cytosol] -> CO2 [cytosol] + 2 Sodium [periplasm] + Pyruvate [cytosol]
   Genes: MMFFGEPD_02747

19. PANO
   H2O + Methylglyoxal + Nicotinamide adenine dinucleotide -> 2 H+ + Nicotinamide adenine dinucleotide - reduced + Pyruvate  (cytosol)
   Genes: MMFFGEPD_04922

Subsystem: Pyruvate metabolism